A KEGG organism pathway
Organism: Shewanella sp. LZH-2 (Prokaryotes > Bacteria > other Gammaproteobacteria > Shewanella)
Derived from the reference map by orthology, which does not show that the pathway is active here.
Only part of this genome's gene assignments is listed here.

## Reaction sequence 1 (genes listed for only part of it)
1. Acetyl-CoA + Oxaloacetate <=> Citrate. Citrate + CoA <=> Acetyl-CoA + H2O + Oxaloacetate (R00351, EC 2.3.3.5). Catalysed by 2-methylcitrate synthase: prpC (JM642_18785).
2. Citrate <=> cis-Aconitate. Citrate <=> cis-Aconitate + H2O (R01325, EC 4.2.1.3). Catalysed by aconitate hydratase 2 / 2-methylisocitrate dehydratase: acnB (JM642_18455).
3. cis-Aconitate <=> Isocitrate. Isocitrate <=> cis-Aconitate + H2O (R01900, EC 4.2.1.3). Catalysed by aconitate hydratase 2 / 2-methylisocitrate dehydratase: acnB.
4. Isocitrate => Glyoxylate. Isocitrate <=> Succinate + Glyoxylate (R00479, EC 4.1.3.1). Catalysed by isocitrate/methylisocitrate lyase: aceA (JM642_13975).
5. Acetyl-CoA + Glyoxylate => (S)-Malate. Reaction R00472 or R00473 then R10612.
6. (S)-Malate <=> Oxaloacetate. (S)-Malate + NAD+ <=> Oxaloacetate + NADH + H+ (R00342, EC 1.1.1.37). Catalysed by malate dehydrogenase: mdh (JM642_17135).

## Reaction sequence 2 (genes listed for only part of it)
1. D-Ribulose 1,5-bisphosphate => 2-Phosphoglycolate + 3-Phospho-D-glycerate. Reaction R03140.
2. 2-Phosphoglycolate => Glycolate. Reaction R01334.
3. Glycolate + Oxygen <=> Glyoxylate + Hydrogen peroxide. Reaction R00475.
4. Hydrogen peroxide => Oxygen. 2 Hydrogen peroxide <=> Oxygen + 2 H2O (R00009, EC 1.11.1.6). Catalysed by catalase: JM642_12780.
5. From the product of step 3: Glyoxylate + L-Glutamate => 2-Oxoglutarate + Glycine. Glycine + 2-Oxoglutarate <=> Glyoxylate + L-Glutamate (R00372, EC 2.6.1.44). Catalysed by alanine-glyoxylate transaminase / serine-glyoxylate transaminase / serine-pyruvate transaminase: JM642_01940.
Alternative to step 5: Glyoxylate => Glycine. L-Alanine + Glyoxylate <=> Pyruvate + Glycine (R00369, EC 2.6.1.44). Catalysed by alanine-glyoxylate transaminase / serine-glyoxylate transaminase / serine-pyruvate transaminase: JM642_01940.
6. Glycine => L-Serine. 5,10-Methylenetetrahydrofolate + Glycine + H2O <=> Tetrahydrofolate + L-Serine (R00945, EC 2.1.2.1). Catalysed by glycine hydroxymethyltransferase: JM642_05550.
7. L-Serine + Glyoxylate <=> Hydroxypyruvate + Glycine (R00588, EC 2.6.1.45). Catalysed by alanine-glyoxylate transaminase / serine-glyoxylate transaminase / serine-pyruvate transaminase: JM642_01940.
8. Hydroxypyruvate => D-Glycerate. Reaction R01388 or R01392.
9. D-Glycerate => 3-Phospho-D-glycerate. Reaction R01514.
10. From the product of step 7: Glycine => Ammonia. Glycine + Tetrahydrofolate + NAD+ <=> 5,10-Methylenetetrahydrofolate + Ammonia + CO2 + NADH + H+ (R01221, EC 1.4.1.27). Catalysed by glycine cleavage system P protein (glycine dehydrogenase): gcvP (JM642_17080); dihydrolipoyl dehydrogenase: lpdA (JM642_18485); glycine cleavage system T protein (aminomethyltransferase): gcvT (JM642_17090); glycine cleavage system H protein: gcvH (JM642_17085).

## Further reactions
Acetyl-CoA => Acetoacetyl-CoA. 2 Acetyl-CoA <=> CoA + Acetoacetyl-CoA (R00238, EC 2.3.1.9). Catalysed by acetyl-CoA C-acetyltransferase: JM642_13170.
Formate <=> CO2. Formate + NAD+ <=> H+ + CO2 + NADH (R00519, EC 1.17.1.9). Catalysed by formate dehydrogenase major subunit: fdhF (JM642_16145); formate dehydrogenase iron-sulfur subunit: JM642_19080.
Acetate => Acetyl-CoA. ATP + Acetate + CoA <=> AMP + Diphosphate + Acetyl-CoA (R00235, EC 6.2.1.1). Catalysed by acetyl-CoA synthetase: acs (JM642_08525).
N-Formylderivatives => Formate. 10-Formyltetrahydrofolate + H2O <=> Formate + Tetrahydrofolate (R00944, EC 3.5.1.10). Catalysed by formyltetrahydrofolate deformylase: purU (JM642_13415).

Name of this pathway: Glyoxylate and dicarboxylate metabolism - Shewanella sp. LZH-2
KEGG pathway shel00630
Class: Metabolism > Carbohydrate metabolism

## Modules complete in this genome
Glyoxylate cycle (M00012)
Glycine cleavage system (M00621)
